EMBL GEMs Rikenella microfusus DSM 15922: Transport
Organism: Rikenella microfusus DSM 15922
53 reactions and 26 genes.
The model file names no subsystems; reactions are grouped by the subsystem or pathway that their identifiers have in BiGG, VMH, KEGG or MetaCyc, so a group may be only a fragment of its pathway.

1. 2 Phosphoglycolate transport inout via proton symport (2PGLYCt6)
   H+ [extracellular space] + 2-Phosphoglycolate [extracellular space] <=> 2-Phosphoglycolate [cytosol] + H+ [cytosol]

2. L arabinitol transport via passive diffusion (ABTt_1)
   L Arabinitol [extracellular space] <=> L Arabinitol [cytosol]

3. L-arabinose transport via proton symport (ARBt2r)
   L-Arabinose [extracellular space] + H+ [extracellular space] <=> L-Arabinose [cytosol] + H+ [cytosol]

4. L aspartate reversible transport via proton symport (ASPt2r)
   L-Aspartate [extracellular space] + H+ [extracellular space] <=> L-Aspartate [cytosol] + H+ [cytosol]
   Genes: RIKMI_RS0104775

5. Calcium efflux  via ABC system (CA2abc1), EC 3.6.3, 3.6.3.8
   ATP [cytosol] + Calcium [cytosol] + H2O [cytosol] => ADP [cytosol] + H+ [cytosol] + Phosphate [cytosol] + Calcium [extracellular space]
   Genes: RIKMI_RS0103555

6. Cadmium transport out via ABC system (CD2abc1), EC 3.6.3.46
   ATP [cytosol] + Cadmium [cytosol] + H2O [cytosol] => ADP [cytosol] + H+ [cytosol] + Phosphate [cytosol] + Cadmium [extracellular space]
   Genes: RIKMI_RS0107020

7. Cadminum transport out via antiport (CD2t4)
   Cadmium [cytosol] + H+ [extracellular space] + Potassium [extracellular space] => H+ [cytosol] + Potassium [cytosol] + Cadmium [extracellular space]
   Genes: RIKMI_RS13370

8. Oligo-cellulose (6) transport via ABC system (CEL6abc)
   ATP [cytosol] + H2O [cytosol] + Cellulose (n=6 repeating units) [extracellular space] => ADP [cytosol] + H+ [cytosol] + Phosphate [cytosol] + Cellulose (n=6 repeating units) [cytosol]

9. Choline sulfate transport in via ABC system (CHOLSabc_1)
   ATP [cytosol] + H2O [cytosol] + Choline sulfate [extracellular space] => ADP [cytosol] + H+ [cytosol] + Phosphate [cytosol] + Choline sulfate [cytosol]

10. Chromate transport out via proton antiport (CRO4t3)
   H+ [extracellular space] + Chromate [cytosol] => H+ [cytosol] + Chromate [extracellular space]
   Genes: RIKMI_RS0107350

11. Copper export via ATPase (Cut1), EC 3.6.3.4
   ATP [cytosol] + Cu2+ [cytosol] + H2O [cytosol] => ADP [cytosol] + H+ [cytosol] + Phosphate [cytosol] + Cu2+ [extracellular space]
   Genes: RIKMI_RS0100060

12. Cys Gly transport in via symport (CYSGLYt2ir)
   Cys-Gly [extracellular space] + H+ [extracellular space] => Cys-Gly [cytosol] + H+ [cytosol]

13. Dodecanoate transport via proton symport (DDCAt2pp)
   Dodecanoate (n-C12:0) [periplasm] + H+ [periplasm] => Dodecanoate (n-C12:0) [cytosol] + H+ [cytosol]

14. D-serine transport via proton symport (DSERt2)
   H+ [extracellular space] + D-Serine [extracellular space] <=> H+ [cytosol] + D-Serine [cytosol]

15. Iron (II) transport via ABC system (FE2abc)
   ATP [cytosol] + H2O [cytosol] + Fe2+ [extracellular space] => ADP [cytosol] + Fe2+ [cytosol] + H+ [cytosol] + Phosphate [cytosol]
   Genes: feoB or era

16. D galactose transport in via proton symport (GALt2)
   D-Galactose [extracellular space] + H+ [extracellular space] => D-Galactose [cytosol] + H+ [cytosol]
   Genes: RIKMI_RS0103845

17. Galactitol transport via PEP:Pyr PTS (GALTpts)
   Phosphoenolpyruvate [cytosol] + Galactitol [extracellular space] => Galactitol 1-phosphate [cytosol] + Pyruvate [cytosol]

18. D-galacturonate transport via proton symport, reversible (GALURt2r)
   D-Galacturonate [extracellular space] + H+ [extracellular space] <=> D-Galacturonate [cytosol] + H+ [cytosol]
   Genes: RIKMI_RS0111180

19. D-gluconate transport via proton symport, reversible (GLCNt2r)
   D-Gluconate [extracellular space] + H+ [extracellular space] <=> D-Gluconate [cytosol] + H+ [cytosol]

20. D-glucuronate transport via proton symport, reversible (GLCURt2r)
   D-Glucuronate [extracellular space] + H+ [extracellular space] <=> D-Glucuronate [cytosol] + H+ [cytosol]
   Genes: RIKMI_RS0111180

21. Glucan transport via ATP transporter (GLUCAN2abc)
   ATP [cytosol] + H2O [cytosol] + Beta-1,3/1,4-glucan (Barley, n=6, Glc beta1->3,4 Glc) [extracellular space] => ADP [cytosol] + H+ [cytosol] + Phosphate [cytosol] + Beta-1,3/1,4-glucan (Barley, n=6, Glc beta1->3,4 Glc) [cytosol]

22. Glucan transport via ATP transporter (GLUCANabc)
   ATP [cytosol] + H2O [cytosol] + Beta-1,3/1,4-glucan (Barley, n=4, Glc beta1->3,4 Glc) [extracellular space] => ADP [cytosol] + H+ [cytosol] + Phosphate [cytosol] + Beta-1,3/1,4-glucan (Barley, n=4, Glc beta1->3,4 Glc) [cytosol]

23. L glutamate transport via proton symport  reversible (GLUt2r)
   L-Glutamate [extracellular space] + H+ [extracellular space] <=> L-Glutamate [cytosol] + H+ [cytosol]
   Genes: RIKMI_RS0104775

24. Na+/glutamate symport (GLUt4)
   L-Glutamate [extracellular space] + Sodium [extracellular space] => L-Glutamate [cytosol] + Sodium [cytosol]
   Genes: RIKMI_RS0104775

25. Glycogen transport in (GLYCOGENt)
   Glycogen [extracellular space] => Glycogen [cytosol]

26. Glycerol transport via uniport (facilitated diffusion) (GLYCt1)
   Glycerol [extracellular space] => Glycerol [cytosol]
   Genes: RIKMI_RS0108835

27. Hexadecanoate transport via proton symport (HDCAt2pp)
   H+ [periplasm] + Hexadecanoate (n-C16:0) [periplasm] => H+ [cytosol] + Hexadecanoate (n-C16:0) [cytosol]

28. Ydroxyphenylacetate transport in via proton symporter (HPACt2r)
   H+ [extracellular space] + 4-Hydroxyphenylacetate [extracellular space] <=> H+ [cytosol] + 4-Hydroxyphenylacetate [cytosol]

29. Inosine transport in via proton symport (INSt2)
   H+ [extracellular space] + Inosine [extracellular space] => H+ [cytosol] + Inosine [cytosol]

30. Inositol transport in via proton symport (INSTt2)
   H+ [extracellular space] + Myo-Inositol [extracellular space] <=> H+ [cytosol] + Myo-Inositol [cytosol]

31. Potassium ABC transporter (Kabc), EC 3.6.3.12
   ATP [cytosol] + H2O [cytosol] + Potassium [extracellular space] => ADP [cytosol] + H+ [cytosol] + Potassium [cytosol] + Phosphate [cytosol]
   Genes: kdpA and kdpB and RIKMI_RS0108645

32. Laminoribiose transport via ABC-transporter (LMN2abc)
   ATP [cytosol] + H2O [cytosol] + Laminaribiose [extracellular space] => ADP [cytosol] + H+ [cytosol] + Phosphate [cytosol] + Laminaribiose [cytosol]

33. Malate HNa lactate antiporter (MALt10)
   L-Lactate [cytosol] + Sodium [cytosol] + 2 H+ [extracellular space] + L-Malate [extracellular space] => 2 H+ [cytosol] + L-Malate [cytosol] + L-Lactate [extracellular space] + Sodium [extracellular space]
   Genes: nhaC

34. Maltose transport via ABC system (MALTabc), EC 3.6.3.19
   ATP [cytosol] + H2O [cytosol] + Maltose [extracellular space] => ADP [cytosol] + H+ [cytosol] + Maltose [cytosol] + Phosphate [cytosol]

35. MAN1P transport inout via proton symport (MAN1Pt6)
   H+ [extracellular space] + D-Mannose 1-phosphate [extracellular space] <=> H+ [cytosol] + D-Mannose 1-phosphate [cytosol]

36. Mannotetraose transport via ABC transporter (MANTTRabc)
   ATP [cytosol] + H2O [cytosol] + Mannotetraose [extracellular space] => ADP [cytosol] + H+ [cytosol] + Phosphate [cytosol] + Mannotetraose [cytosol]

37. Nickel transport via ABC system (NIabc), EC 3.6.3.24
   ATP [cytosol] + H2O [cytosol] + Nickel [extracellular space] => ADP [cytosol] + H+ [cytosol] + Nickel [cytosol] + Phosphate [cytosol]

38. O-antigen unit (O5) translocase (OAO5t3pp)
   H+ [periplasm] + Undecaprenyl diphosphate galactose-rhamnose-mannose-abequose-acetyl [cytosol] => H+ [cytosol] + Undecaprenyl diphosphate galactose-rhamnose-mannose-abequose-acetyl [periplasm]

39. O-antigen unit (O5) translocase (OAO5t3ex)
   Undecaprenyl diphosphate galactose-rhamnose-mannose-abequose-acetyl [periplasm] => Undecaprenyl diphosphate galactose-rhamnose-mannose-abequose-acetyl [extracellular space]

40. Octadecanoate transport via proton symport (OCDCAt2pp)
   H+ [periplasm] + Octadecanoate (n-C18:0) [periplasm] => H+ [cytosol] + Octadecanoate (n-C18:0) [cytosol]

41. Octadecenoate transport via proton symport (OCDCEAt2pp)
   H+ [periplasm] + Octadecenoate (n-C18:1) [periplasm] => H+ [cytosol] + Octadecenoate (n-C18:1) [cytosol]

42. Phosphate transport via ABC system (PIabc), EC 3.6.3.27
   ATP [cytosol] + H2O [cytosol] + Phosphate [extracellular space] => ADP [cytosol] + H+ [cytosol] + 2 Phosphate [cytosol]
   Genes: pstB or (RIKMI_RS0109525 and pstC and pstA and pstB)

43. Phosphate transport in/out via three Na+ symporter (PIt7)
   3 Sodium [extracellular space] + Phosphate [extracellular space] => 3 Sodium [cytosol] + Phosphate [cytosol]
   Genes: RIKMI_RS0106215

44. Ferredoxin:NAD oxidoreductase ( 2 protons traslocation) (RNF)
   3 H+ [cytosol] + NAD+ [cytosol] + Ferredoxin (reduced form 4:2) [cytosol] => NADH [cytosol] + 2 H+ [extracellular space] + Ferredoxin (oxidized form 4:2) [cytosol]
   Genes: rsxC and RIKMI_RS0100765 and RIKMI_RS0100775 and rsxA and RIKMI_RS12465 and WP_084135121.1

45. Spermidine transport via ABC system (SPMDabc), EC 3.6.3.31
   ATP [cytosol] + H2O [cytosol] + Spermidine [extracellular space] => ADP [cytosol] + H+ [cytosol] + Phosphate [cytosol] + Spermidine [cytosol]

46. Sulfur diffusion (St)
   Sulfur [extracellular space] <=> Sulfur [cytosol]
   Genes: none (spontaneous)

47. Thymine transport inout via proton symport (THMt6)
   H+ [extracellular space] + Thymine [extracellular space] <=> H+ [cytosol] + Thymine [cytosol]

48. TMP transport inout via proton symport (TMPt6)
   H+ [extracellular space] + Tmp [extracellular space] <=> H+ [cytosol] + Tmp [cytosol]

49. Tetradecanoate transport via proton symport (TTDCAt2pp)
   H+ [periplasm] + Tetradecanoate (n-C14:0) [periplasm] => H+ [cytosol] + Tetradecanoate (n-C14:0) [cytosol]

50. Xylotriose ABC transport (XYL3abc)
   ATP [cytosol] + H2O [cytosol] + Xylotriose [extracellular space] => ADP [cytosol] + H+ [cytosol] + Phosphate [cytosol] + Xylotriose [cytosol]

51. Oligo-xylan ABC transport (XYLANabc)
   ATP [cytosol] + H2O [cytosol] + Xylan (4 backbone units, 1 glcur side chain) [extracellular space] => ADP [cytosol] + H+ [cytosol] + Phosphate [cytosol] + Xylan (4 backbone units, 1 glcur side chain) [cytosol]

52. Xylobiose ABC transport (XYLBabc)
   ATP [cytosol] + H2O [cytosol] + Xylobiose [extracellular space] => ADP [cytosol] + H+ [cytosol] + Phosphate [cytosol] + Xylobiose [cytosol]

53. Zinc transport out via antiport (ZN2t4)
   Zinc [cytosol] + H+ [extracellular space] + Potassium [extracellular space] => H+ [cytosol] + Potassium [cytosol] + Zinc [extracellular space]
   Genes: RIKMI_RS13370

Genes: RIKMI_RS0104775, RIKMI_RS0103555, RIKMI_RS0107020, RIKMI_RS13370, RIKMI_RS0107350, RIKMI_RS0100060, feoB, era, RIKMI_RS0103845, RIKMI_RS0111180, RIKMI_RS0108835, kdpA, kdpB, RIKMI_RS0108645, nhaC, pstB, RIKMI_RS0109525, pstC, pstA, RIKMI_RS0106215, rsxC, RIKMI_RS0100765, RIKMI_RS0100775, rsxA, RIKMI_RS12465, WP_084135121.1